Pathway: Quorum sensing - Enterobacter sp. DSM 30060
KEGG pathway ens02024
Organism: Enterobacter sp. DSM 30060 (Prokaryotes > Bacteria > Enterobacteria > Enterobacter)
Derived from the reference map by orthology, which does not show that the pathway is active here.
Class: Cellular Processes > Cellular community - prokaryotes

## Interactions and regulation (reference wiring, genes placed by orthology)
Key: -> activation, -| inhibition, => induced expression, =| repressed expression, --- binding, -+- dissociation, ..> indirect effect, -/- lost interaction, ... state change.
qseC -> qseB; kdpE; glrR (phosphorylation)
glrR =| HWQ15_08630 [fusR] (indirect effect)
qseB => flhD; flhC
qseB =| HWQ15_08630 [fusR]
qseE -> glrR (phosphorylation)
luxS is linked to R-THMF (relation type not given)
R-THMF is linked to lsrR (relation type not given)
lsrR =| lsrA; lsrB; lsrC; HWQ15_04790 [lsrD]; lsrF; lsrG; lsrK; lsrR
HWQ15_20805 [rpfF] is linked to pdeR via cis-2-Dodecenoic acid
pdeR ..> HWQ15_02685 [bapA]
crp => zur

## Genes
luxS (HWQ15_02890): S-ribosylhomocysteine lyase [K07173; EC 4.4.1.21]
hfq (HWQ15_10560): RNA chaperone Hfq [K03666]
HWQ15_20920: anthranilate synthase component 1 [K01657; EC 4.1.3.27]
HWQ15_23080: glycosyltransferase family 2 protein [K12990; EC 2.4.1.-]
aroF (HWQ15_02430): 3-deoxy-7-phosphoheptulonate synthase AroF [K01626; EC 2.5.1.54]
aroG (HWQ15_15005): 3-deoxy-7-phosphoheptulonate synthase AroG [K01626; EC 2.5.1.54]
aroH (HWQ15_17405): 3-deoxy-7-phosphoheptulonate synthase AroH [K01626; EC 2.5.1.54]
qseC (HWQ15_04455): two-component system sensor histidine kinase QseC [K07645; EC 2.7.13.3]
qseB (HWQ15_04450): two-component system response regulator QseB [K07666]
qseE (HWQ15_02200): two component system sensor histidine kinase QseE/GlrK [K07711; EC 2.7.13.3]
glrR (HWQ15_02190): two-component system response regulator GlrR [K07715]
flhD (HWQ15_22040): flagellar transcriptional regulator FlhD [K02403]
flhC (HWQ15_22035): flagellar transcriptional regulator FlhC [K02402]
kdpE (HWQ15_14780): two-component system response regulator KdpE [K07667]
HWQ15_08630: helix-turn-helix transcriptional regulator [K20264]
sdiA (HWQ15_22205): transcriptional regulator SdiA [K07782]
lsrB (HWQ15_04785): autoinducer 2 ABC transporter substrate-binding protein LsrB [K10555]
lsrC (HWQ15_04795): autoinducer 2 ABC transporter permease LsrC [K10556]
HWQ15_04790: autoinducer 2 import system permease LsrD [K10557]
lsrA (HWQ15_04800): autoinducer 2 ABC transporter ATP-binding protein LsrA [K10558]
lsrK (HWQ15_04810): autoinducer-2 kinase [K11216; EC 2.7.1.189]
lsrR (HWQ15_04805): transcriptional regulator LsrR [K11531]
lsrF (HWQ15_04780): 3-hydroxy-5-phosphonooxypentane-2,4-dione thiolase [K08321; EC 2.3.1.245]
lsrG (HWQ15_04775): (4S)-4-hydroxy-5-phosphonooxypentane-2,3-dione isomerase [K11530; EC 5.3.1.32]
livK (HWQ15_06530): high-affinity branched-chain amino acid ABC transporter substrate-binding protein LivK [K01999]
livJ (HWQ15_06540): branched chain amino acid ABC transporter substrate-binding protein LivJ [K01999]
HWQ15_22135: branched-chain amino acid ABC transporter substrate-binding protein [K01999]
livH (HWQ15_06525): high-affinity branched-chain amino acid ABC transporter permease LivH [K01997]
HWQ15_22140: branched-chain amino acid ABC transporter permease [K01997]
HWQ15_06520: high-affinity branched-chain amino acid ABC transporter permease LivM [K01998]
livM (HWQ15_22145): high-affinity branched-chain amino acid ABC transporter permease LivM [K01998]
livG (HWQ15_06515): high-affinity branched-chain amino acid ABC transporter ATP-binding protein LivG [K01995]
HWQ15_22150: ATP-binding cassette domain-containing protein [K01995]
livF (HWQ15_06510): high-affinity branched-chain amino acid ABC transporter ATP-binding protein LivF [K01996]
HWQ15_22155: ABC transporter ATP-binding protein [K01996]
rcsA (HWQ15_22340): transcriptional regulator RcsA [K07781]
HWQ15_20805: crotonase/enoyl-CoA hydratase family protein [K13816]
pdeR (HWQ15_20800): cyclic di-GMP phosphodiesterase [K14051; EC 3.1.4.52]
HWQ15_02685: BapA prefix-like domain-containing protein [K20276]
fadD (HWQ15_21545): long-chain-fatty-acid--CoA ligase FadD [K01897; EC 6.2.1.3]
crp (HWQ15_06150): cAMP-activated global transcriptional regulator CRP [K10914]
zur (HWQ15_09855): zinc uptake transcriptional repressor Zur [K09823]
ribA (HWQ15_20850): GTP cyclohydrolase II [K01497; EC 3.5.4.25]
ribD (HWQ15_13340): bifunctional diaminohydroxyphosphoribosylaminopyrimidine deaminase/5-amino-6-(5-phosphoribosylamino)uracil reductase RibD [K11752; EC 3.5.4.26, 1.1.1.193]
HWQ15_19060: DMT family transporter [K09936]
HWQ15_19065: DMT family transporter [K09936]
HWQ15_20075: DMT family transporter [K09936]
mdtQ (HWQ15_00380): multidrug resistance outer membrane protein MdtQ [K18139]
HWQ15_08430: TolC family protein [K18139]
HWQ15_19110: efflux transporter outer membrane subunit [K18139]
HWQ15_16205: oligopeptide ABC transporter substrate-binding protein OppA [K15580]
HWQ15_20630: peptide ABC transporter substrate-binding protein [K15580]
oppA (HWQ15_21045): oligopeptide ABC transporter substrate-binding protein OppA [K15580]
oppB (HWQ15_21040): oligopeptide ABC transporter permease OppB [K15581]
oppC (HWQ15_21035): oligopeptide ABC transporter permease OppC [K15582]
HWQ15_21030: ABC transporter ATP-binding protein [K15583]
oppF (HWQ15_21025): murein tripeptide/oligopeptide ABC transporter ATP binding protein OppF [K10823]
HWQ15_12740: ABC transporter substrate-binding protein [K02035]
HWQ15_19780: ABC transporter substrate-binding protein [K02035]
HWQ15_12745: ABC transporter permease [K02033]
HWQ15_19785: ABC transporter permease [K02033]
HWQ15_12750: ABC transporter permease [K02034]
HWQ15_19790: D,D-dipeptide ABC transporter permease [K02034]
HWQ15_12730: ABC transporter ATP-binding protein [K02031]
HWQ15_19795: ABC transporter ATP-binding protein [K02031]
HWQ15_12735: ATP-binding cassette domain-containing protein [K02032]
HWQ15_19800: ABC transporter ATP-binding protein [K02032]
yidC (HWQ15_08160): membrane protein insertase YidC [K03217]
secE (HWQ15_09550): preprotein translocase subunit SecE [K03073]
secG (HWQ15_05250): preprotein translocase subunit SecG [K03075]
secY (HWQ15_05885): preprotein translocase subunit SecY [K03076]
yajC (HWQ15_13305): preprotein translocase subunit YajC [K03210]
secA (HWQ15_12130): preprotein translocase subunit SecA [K03070; EC 7.4.2.8]
ftsY (HWQ15_06565): signal recognition particle-docking protein FtsY [K03110]
secB (HWQ15_09105): protein-export chaperone SecB [K03071]
ffh (HWQ15_02480): signal recognition particle protein [K03106; EC 3.6.5.4]
